The Consensus Genome-Scale Metabolic Model of Yeast (SandraCastilloPriego/CarveFungi): Fructose and mannose metabolism
Organism: Saccharomyces cerevisiae S288C
13 reactions and 14 genes.

1. D-sorbitol dehydrogenase (D-fructose producing) (r_0323), EC 1.1.1.14
   D-glucitol + NAD => D-fructose + H+ + NADH  (cytoplasm)
   Genes: SOR2 or SOR1
   KEGG R00875; MetaNetX MNXR104283

2. D-Mannitol:NAD+ 2-oxidoreductase (r_4183), EC 1.1.1.-
   NAD + Mannitol <=> D-fructose + H+ + NADH  (cytoplasm)
   Genes: DSF1 or MAN2
   KEGG R00868; MetaNetX MNXR101675
   Note: added after new annotation (PR #142)

3. L-sorbitol dehydrogenase (L-sorbose-producing) (r_0691), EC 1.1.1.14
   L-glucitol + NAD => H+ + L-sorbose + NADH  (cytoplasm)
   Genes: SOR1
   MetaNetX MNXR104284

4. mannose-1-phosphate guanylyltransferase (r_0722), EC 2.7.7.13
   D-mannose 1-phosphate + GTP + H+ => diphosphate + GDP-alpha-D-mannose  (cytoplasm)
   Genes: PSA1
   KEGG R00885; MetaNetX MNXR101375

5. phosphomannomutase (r_0902), EC 5.4.2.8
   D-mannose 1-phosphate <=> D-mannose 6-phosphate  (cytoplasm)
   Genes: SEC53
   KEGG R01818; MetaNetX MNXR101729

6. mannose-6-phosphate isomerase (r_0723), EC 5.3.1.8
   D-mannose 6-phosphate <=> D-fructose 6-phosphate  (cytoplasm)
   Genes: PMI40
   KEGG R00772; MetaNetX MNXR106679
   Note: alternative MetaNetX ID MNXR124423 (PR #220)

7. 6-phosphofructo-2-kinase (r_0090), EC 2.7.1.105
   ATP + D-fructose 6-phosphate => ADP + beta-D-fructose 2,6-bisphosphate + H+  (cytoplasm)
   Genes: PFK26 or PFK27
   MetaNetX MNXR124534

8. fructose-2,6-bisphosphate 2-phosphatase (r_0448), EC 3.1.3.46
   beta-D-fructose 2,6-bisphosphate + H2O => D-fructose 6-phosphate + phosphate  (cytoplasm)
   Genes: YLR345W or FBP26
   KEGG R00763; MetaNetX MNXR106671

9. fructose-1-phosphate kinase (r_1797)
   ATP + D-fructose 1-phosphate => ADP + D-fructose 1,6-bisphosphate + H+  (cytoplasm)

10. 2-O-(6-phospho-alpha-D-mannosyl)-D-glycerate 6-phosphomannohydrolase (r_4245), EC 3.2.1.24
   H2O + 2-O-(6-phospho-alpha-D-mannosyl)-D-glycerate => D-mannose 6-phosphate + D-Glycerate  (vacuole)
   Genes: AMS1
   KEGG R09645; MetaNetX MNXR101397
   Note: added after new annotation (PR #142) | KEGG ID curated (PR #220)

11. Alpha-mannosidase (EC 3.2.1.24) (Alpha-D-mannoside mannohydrolase) (r_4246)
   H2O + alpha-D-mannoside => alpha-D-mannopyranose + non glycosylated sugar acceptor  (vacuole)
   Genes: AMS1
   Note: added after new annotation (PR #142)

12. ATP:D-fructose-6-phosphate 2-phosphotransferase (r_4282), EC 2.7.1.105, 3.1.3.46
   ATP + beta-D-Fructose 6-phosphate => ADP + beta-D-fructose 2,6-bisphosphate + H+  (cytoplasm)
   Genes: YLR345W
   KEGG R02732; MetaNetX MNXR102508
   Note: added after new annotation (PR #142)

13. D-glyceraldehyde kinase (r_4748), EC 2.7.1.28
   ATP + D-glyceraldehyde => ADP + glyceraldehyde 3-phosphate + H+  (cytoplasm)
   Genes: DAK1 or DAK2
   Rhea 13941; KEGG R01059; MetaNetX MNXR146589
   Note: New rxns from databases curation (PR #304)

Genes: PFK26, PFK27, SOR2, SOR1, YLR345W, FBP26, PSA1, PMI40, SEC53, DSF1, MAN2, AMS1, DAK1, DAK2